2702.476 (emmamglass/bacterialvaginosis_interactions): Folate biosynthesis
Organism: Gardnerella vaginalis
9 reactions and 4 genes.
The model file names no subsystems; reactions are grouped by the subsystem or pathway that their identifiers have in BiGG, VMH, KEGG or MetaCyc, so a group may be only a fragment of its pathway.
Identifiers like gvg:HMPREF0421_20443 are KEGG genes, often of other species, which seem to stand in for this genome's matching genes.

1. Dihydroneopterin Aldolase, EC 4.1.2.25
   Dihydroneopterin <-> Glycolaldehyde + 6-hydroxymethyl dihydropterin  (cytosol)
   Genes: gvg:HMPREF0421_20443

2. 2-amino-4-hydroxy-6-hydroxymethyldihydropteridine diphosphokinase, EC 2.7.6.3
   6-hydroxymethyl dihydropterin + ATP <-> 2-Amino-4-hydroxy-6-hydroxymethyl-7-8-dihydropteridinediphosphate + AMP + 2 H+  (cytosol)
   Genes: gvg:HMPREF0421_20443

3. Aminodeoxychorismate Synthase, EC 2.6.1.85
   Chorismate + L-Glutamine <-> ADC + L-Glutamate  (cytosol)
   Genes: rha:RHA1_ro06665

4. 7,8-dihydrofolate synthetase, EC 6.3.2.12, 6.3.2.17
   Dihydropteroate + ATP + L-Glutamate -> Dihydrofolate + ADP + Phosphate + H+  (cytosol)
   Genes: gvg:HMPREF0421_21186

5. 4-amino-4-deoxychorismate pyruvate-lyase, EC 4.1.3.38
   ADC -> ABEE + Pyruvate + H+  (cytosol)

6. Gtp 8,9-Hydrolase, EC 3.5.4.16
   H2O + GTP -> Formamidopyrimidine nucleoside triphosphate + H+  (cytosol)
   Genes: ful:C4N20_06915

7. Formamidopyrimidine Nucleoside Triphosphate Amidohydrolase, EC 3.5.4.16
   H2O + Formamidopyrimidine nucleoside triphosphate <-> 2,5-Diaminopyrimidine nucleoside triphosphate + Formate + H+  (cytosol)
   Genes: ful:C4N20_06915

8. 2,5-Diaminopyrimidine Nucleoside Triphosphate Mutase, EC 3.5.4.16
   2,5-Diaminopyrimidine nucleoside triphosphate <-> 2,5-Diamino-6-(5'-triphosphoryl-3',4'-trihydroxy-2'-oxopentyl)- amino-4-oxopyrimidine  (cytosol)
   Genes: ful:C4N20_06915

9. 2-Amino-4-Hydroxy-6-(Erythro-1,2,3-Trihydroxypropyl) Dihydropteridine Triphosphate Hydrolase, EC 3.5.4.16
   2,5-Diamino-6-(5'-triphosphoryl-3',4'-trihydroxy-2'-oxopentyl)- amino-4-oxopyrimidine -> 7,8-Dihydroneopterin 3'-triphosphate + H2O  (cytosol)
   Genes: ful:C4N20_06915